One subsystem of 29348.0 (lanl/friendlyNets), a genome-scale metabolic model of Thomasclavelia spiroformis: 12 reactions and 8 genes.
The model file names no subsystems; reactions are grouped by the subsystem or pathway that their identifiers have in BiGG, VMH, KEGG or MetaCyc, so a group may be only a fragment of its pathway.

1. CoA:apo-[acyl-carrier-protein] pantetheinephosphotransferase, EC 2.7.8.-, 2.7.8.7
   apo-ACP + CoA ⇌ Adenosine 3-5-bisphosphate + ACP  (cytosol)
   Genes: WP_004609752.1

2. ATP:pantothenate 4'-phosphotransferase, EC 2.7.1.33
   PAN + ATP → ADP + H+ + 4-phosphopantothenate  (cytosol)
   Genes: WP_004609863.1

3. (R)-4'-Phosphopantothenate:L-cysteine ligase, EC 6.3.2.5
   CTP + L-Cysteine + 4-phosphopantothenate → (R)-4'-Phosphopantothenoyl-L-cysteine + PPi + CMP + 2 H+  (cytosol)
   Genes: WP_117604820.1

4. N-[(R)-4'-Phosphopantothenoyl]-L-cysteine carboxy-lyase, EC 4.1.1.36
   H+ + (R)-4'-Phosphopantothenoyl-L-cysteine → CO2 + Phosphopantetheine  (cytosol)
   Genes: WP_117604820.1

5. ATP:pantetheine-4'-phosphate adenylyltransferase, EC 2.7.7.3
   Phosphopantetheine + ATP → PPi + Dephospho-CoA  (cytosol)
   Genes: WP_004610214.1

6. ATP:dephospho-CoA 3'-phosphotransferase, EC 2.7.1.24
   Dephospho-CoA + ATP → ADP + CoA + H+  (cytosol)
   Genes: WP_117605282.1

7. (R)-4'-Phosphopantothenate:L-cysteine ligase, EC 6.3.2.5, 6.3.2.51
   ATP + L-Cysteine + 4-phosphopantothenate → PPi + AMP + 2 H+ + (R)-4'-Phosphopantothenoyl-L-cysteine  (cytosol)
   Genes: WP_117604820.1

8. ATP:pantothenate 4'-phosphotransferase, EC 2.7.1.33
   N-Pantothenoylcysteine + ATP → ADP + H+ + (R)-4'-Phosphopantothenoyl-L-cysteine  (cytosol)
   Genes: WP_004609863.1

9. ATP:pantothenate 4'-phosphotransferase, EC 2.7.1.33, 2.7.1.34
   Pantetheine + ATP → ADP + H+ + Phosphopantetheine  (cytosol)
   Genes: WP_004609863.1

10. 2,3-Dihydroxy-3-methylbutanoate:NADP+ oxidoreductase (isomerizing), EC 1.1.1.86
   ALCTT + NADPH + H+ ⇌ NADP + 2,3-Dihydroxy-isovalerate  (cytosol)
   Genes: WP_117604686.1

11. 2,3-Dihydroxy-3-methylbutanoate hydro-lyase, EC 4.2.1.9
   2,3-Dihydroxy-isovalerate → 3-Methyl-2-oxobutanoate + H2O  (cytosol)
   Genes: WP_117604682.1

12. 5,10-Methylenetetrahydrofolate:3-methyl-2-oxobutanoate hydroxymethyltransferase, EC 2.1.2.11
   H2O + 3-Methyl-2-oxobutanoate + 5-10-Methylenetetrahydrofolate ⇌ 2-Dehydropantoate + Tetrahydrofolate  (cytosol)
   Genes: WP_004847068.1

Genes: WP_117604820.1, WP_117604682.1, WP_117605282.1, WP_004610214.1, WP_004609752.1, WP_004609863.1, WP_004847068.1, WP_117604686.1

Subsystem: Pantothenate and CoA biosynthesis